KBase model GCF_000316515.1, a genome-scale metabolic model of Cyanobium gracile PCC 6307: subsystems with one or two reactions
The model file names no subsystems; reactions are grouped by the subsystem or pathway that their identifiers have in BiGG, VMH, KEGG or MetaCyc, so a group may be only a fragment of its pathway.

Phenylalanine metabolism
- H2O + H+ + 2-Phenylacetamide <=> NH3 + PACT in the cytosol. 2-phenylacetamide amidohydrolase (EC 3.5.1.4), encoded by CYAGR_RS01855.
- 2-Oxoglutarate + L-Phenylalanine <=> L-Glutamate + Phenylpyruvate in the cytosol. L-Phenylalanine:2-oxoglutarate aminotransferase (EC 2.6.1.1, 2.6.1.5, 2.6.1.57), encoded by CYAGR_RS13295.

(aminomethyl)phosphonate degradation
- H2O + PPi => 2 Phosphate + H+ in the cytosol. diphosphate phosphohydrolase (EC 3.6.1.1), encoded by CYAGR_RS00445.

Cysteine Metabolism
- H2S2O3 + O-Acetyl-L-serine + trdrd => Acetate + H+ + Sulfite + L-Cysteine + trdox in the cytosol. O3-acetyl-L-serine:thiosulfate 2-amino-2-carboxyethyltransferase (reducing, L-cysteine-forming) (EC 2.5.1.47, 2.5.1.49), encoded by CYAGR_RS04880 and CYAGR_RS04920.

Taurine and hypotaurine metabolism
- ATP + Acetate <=> ADP + Acetylphosphate in the cytosol. ATP:acetate phosphotransferase (EC 2.7.2.1, 2.7.2.15), encoded by CYAGR_RS11490.

Polycyclic aromatic hydrocarbon degradation
- NADH + O2 + 2 H+ + 1-Hydroxy-2-naphthoate => H2O + NAD + CO2 + 1,2-Naphthalenediol in the cytosol. 1-hydroxy-2-naphthoate,NADH:oxygen oxidoreductase (2-hydroxylating, decarboxylating) (EC 1.14.13.1, 1.14.13.135), encoded by CYAGR_RS11620 and CYAGR_RS04780.

spermine and spermidine degradation I
- Acetyl-CoA + Spermidine => CoA + H+ + N1-Acetylspermidine in the cytosol. Spermidine acetyltransferase (EC 2.3.1.57), encoded by CYAGR_RS13290.

Transport, Vacuolar
- H2O [cytosol] => H2O [extracellular space]. H2Ot5, no gene assigned.

Inositol phosphate metabolism
- H2O + Inositol 1-phosphate => Phosphate + L-Inositol in the cytosol. 1D-myo-Inositol 1-phosphate phosphohydrolase (EC 3.1.3.25), encoded by CYAGR_RS02830.
- H2O + Inositol 4-phosphate => Phosphate + L-Inositol in the cytosol. 1D-myo-Inositol 4-phosphate phosphohydrolase (EC 3.1.3.25), encoded by CYAGR_RS02830.

Purine and Pyrimidine Biosynthesis
- S-Dihydroorotate + Menaquinone 8 => Orotate + Menaquinol 8 in the cytosol. dihydroorotic acid (menaquinone-8) (EC 1.3.3.1), encoded by CYAGR_RS12965.

Methane metabolism
- H2O + D-fructose-1,6-bisphosphate => Phosphate + D-fructose-6-phosphate in the cytosol. D-Fructose-1,6-bisphosphate 1-phosphohydrolase (EC 3.1.3.11), encoded by CYAGR_RS02360.
- D-fructose-1,6-bisphosphate <=> Glycerone-phosphate + Glyceraldehyde3-phosphate in the cytosol. D-fructose-1,6-bisphosphate D-glyceraldehyde-3-phosphate-lyase (glycerone-phosphate-forming) (EC 4.1.2.13), encoded by CYAGR_RS03385 or CYAGR_RS03040.

poly(ribitol phosphate) wall teichoic acid biosynthesis I (B. subtilis)
- UDP-N-acetyl-D-mannosamine + Undecaprenyl diphospho N-acetyl-glucosamine <=> UDP + N-Acetyl-beta-D-mannosaminyl-1,4-N-acetyl-D- glucosaminyldiphosphoundecaprenol in the cytosol. UDP-N-acetyl-D-mannosamine:N-acetyl-beta-D-glucosaminyldiphosphoundecaprenol beta-1,4-N-acetylmannosaminyltransferase (EC 2.4.1.187), encoded by CYAGR_RS09850.

Cyanoamino acid metabolism
- L-Glutamate + L-3-Cyanoalanine <=> H2O + gamma-Glutamyl-beta-cyanoalanine in the cytosol. (5-Glutamyl)-peptide:amino-acid 5-glutamyltransferase (EC 2.3.2.2), encoded by CYAGR_RS05185.

catechol degradation to beta-ketoadipate
- Muconolactone <=> H+ + cis,cis-Muconate in the cytosol. 2,5-Dihydro-5-oxofuran-2-acetate lyase (decyclizing) (EC 5.5.1.1), encoded by CYAGR_RS06370.

Teichoic acid biosynthesis
- Isopentenyldiphosphate + all-trans-Hexaprenyl diphosphate => PPi + H+ + all-trans-Heptaprenyl diphosphate in the cytosol. trans-hexaprenyltranstransferase (EC 2.5.1.-, 2.5.1.30), encoded by CYAGR_RS01870.

superpathway of phospholipid biosynthesis I (bacteria)
- Glycerol-3-phosphate + strcoa => CoA + 1-octadecanoyl-sn-glycerol 3-phosphate in the cytosol. acyl-CoA:sn-glycerol-3-phosphate 1-O-acyltransferase (EC 2.3.1.15), encoded by CYAGR_RS13715 and CYAGR_RS14150.

Peptidoglycan Metabolism
- ATP + NH3 + Undecaprenyl-diphospho-N-acetylmuramoyl-(N-acetylglucosamine)-L-alanyl-D-glutamyl-L-lysyl-D-alanyl-D-alanine => ADP + Phosphate + H+ + Undecaprenyl-diphospho-N-acetylmuramoyl-(N-acetylglucosamine)-L-alanyl-D-glutaminyl-L-lysyl-D-alanyl-D-alanine in the cytosol. Undecaprenyl-diphospho-N-acetylmuramoyl-(N-acetylglucosamine)- (EC 6.3.1.2), encoded by CYAGR_RS04725 and CYAGR_RS04680 and CYAGR_RS02165.

Aminobenzoate degradation
- H2O + Benzamide => NH3 + Benzoate in the cytosol. Acylamide aminohydrolase (EC 3.5.1.4), encoded by CYAGR_RS01855.
- H2O + 4-Nitrophenyl phosphate => Phosphate + PNP in the cytosol. 4-Nitrophenyl phosphate phosphohydrolase (EC 3.1.3.1, 3.1.3.2, 3.1.3.41), encoded by CYAGR_RS02745 and CYAGR_RS16510 and CYAGR_RS05195 and CYAGR_RS08725 and CYAGR_RS16630.

Sulfur metabolism
- APS + trdrd => AMP + H+ + Sulfite + trdox in the cytosol. AMP,sulfite:thioredoxin-disulfide oxidoreductase(adenosine-5'-phosphosulfate-forming) (EC 1.8.4.10), encoded by CYAGR_RS07385.
- 3-phosphoadenylylsulfate + trdrd => Adenosine 3-5-bisphosphate + H+ + Sulfite + trdox in the cytosol. adenosine 3',5'-bisphosphate,sulfite:oxidized-thioredoxin oxidoreductase (3'-phosphoadenosine-5'-phosphosulfate -forming) (EC 1.8.4.8), encoded by CYAGR_RS07385.

Lipoic acid metabolism
- ATP + Lipoate <=> PPi + Lipoyl-AMP in the cytosol. ATP:lipoate adenylyltransferase (EC 2.7.7.63), encoded by CYAGR_RS00155.

superoxide radicals degradation
- 2 H+ + 2 O2- => O2 + H2O2 in the cytosol. Superoxide:superoxide oxidoreductase (EC 1.15.1.1), encoded by CYAGR_RS04420 or CYAGR_RS06085.

superpathway of chorismate metabolism
- H2O + GTP => Formate + H+ + 7,8-Dihydroneopterin 3'-triphosphate in the cytosol. GTP 7,8-8,9-dihydrolase (EC 3.5.4.16), encoded by CYAGR_RS00175.
- 1-4-Dihydroxy-2-naphthoate + Farnesylfarnesylgeraniol => CO2 + PPi + 2-Demethylmenaquinol 8 in the cytosol. 1,4-dihydroxy-2-naphthoate octaprenyltransferase (EC 2.5.1.74), no gene assigned.

choline-O-sulfate degradation
- H2O + Choline sulfate => Sulfate + H+ + Choline in the cytosol. Choline sulfate sulfohydrolase (EC 3.1.6.6), encoded by CYAGR_RS14535.

TCA cycle VII (acetate-producers)
- L-Malate + Ubiquinone-8 => Oxaloacetate + Ubiquinol-8 in the cytosol. FAD-dependent malate dehydrogenase (EC 1.1.5.4, 1.1.99.16), encoded by CYAGR_RS15575.

Lysine degradation
- 2-Oxo-6-aminocaproate => H2O + H+ + delta1-Piperideine-2-carboxylate in the cytosol. 6-Amino-2-oxohexanoate cyclation, no gene assigned.
- NADH + H+ + Crotonyl-CoA => NAD + Butyryl-CoA in the cytosol. Butanoyl-CoA:(acceptor) 2,3-oxidoreductase (EC 1.3.1.44, 1.3.8.1), encoded by CYAGR_RS10500.

Galactose metabolism
- UDP-glucose <=> UDP-galactose in the cytosol. UDPglucose 4-epimerase (EC 5.1.3.2), encoded by CYAGR_RS15245 and CYAGR_RS05735 and CYAGR_RS10615 and CYAGR_RS10295 and CYAGR_RS10640 and CYAGR_RS10095 and CYAGR_RS05645.
- UDP-galactose <=> UDP-D-galacto-1,4-furanose in the cytosol. UDP-D-galactopyranose furanomutase (EC 5.4.99.9), encoded by CYAGR_RS05575.

Dioxin degradation
- NADH + O2 + 2 H+ + SALC => H2O + NAD + CO2 + Catechol in the cytosol. salicylate,NADH:oxygen oxidoreductase (1-hydroxylating, decarboxylating) (EC 1.14.13.1), encoded by CYAGR_RS11620 and CYAGR_RS04780.

Oxidoreduction of electron transfer metabolites
- NADH [cytosol] + 4.5 H+ [cytosol] + Ubiquinone-8 [cytosol] <=> NAD [cytosol] + 3.5 H+ [extracellular space] + Ubiquinol-8 [cytosol]. NADH dehydrogenase (ubiquinone-8 & 3.5 protons) (EC 1.6.5.3), encoded by CYAGR_RS13400 and CYAGR_RS13515 and CYAGR_RS10035 and CYAGR_RS10040 and CYAGR_RS10030 and CYAGR_RS13520.

rubber biosynthesis
- Isopentenyldiphosphate + Farnesyldiphosphate => PPi + H+ + trans,trans,cis-Geranylgeranyl diphosphate in the cytosol. Farnesyl diphosphate:Isopentenyl diphosphate farnesyl cistransferase (EC 2.5.1.-), encoded by CYAGR_RS00960.

Lipid A-core biosynthesis (E. coli K-12)
- 3 H+ + kdo2-lipid a + ADP-L-glycero-D-manno-heptose => ADP + heptosyl-kdo2-lipidA in the cytosol. heptosyltransferase I (LPS core synthesis) (EC 2.4.-.-), no gene assigned.
- ADP-L-glycero-D-manno-heptose + heptosyl-kdo2-lipidA <=> ADP + heptosyl-heptosyl-kdo2-lipidA in the cytosol. heptosyltransferase II (LPS core synthesis) (EC 2.-.-.-), encoded by CYAGR_RS05430 and CYAGR_RS15265.

Alanine and Aspartate Metabolism
- H2O + FAD + H+ + D-Alanine <=> NH3 + Pyruvate + FADH2 in the cytosol. D-Amino acid dehydrogenase (EC 1.4.99.1), encoded by CYAGR_RS11380.

heterolactic fermentation
- NAD + 6-Phospho-D-gluconate <=> NADH + CO2 + D-Ribulose5-phosphate in the cytosol. rxn11040 (EC 1.1.1.343, 1.1.1.44), encoded by CYAGR_RS02375.

ATP biosynthesis
- ADP [cytosol] + Phosphate [cytosol] + 4 H+ [extracellular space] <=> H2O [cytosol] + ATP [cytosol] + 3 H+ [cytosol]. F(1)-ATPase (EC 3.6.3.14, 7.1.2.2), encoded by CYAGR_RS14885 and CYAGR_RS14880 and CYAGR_RS14515 and CYAGR_RS14520 and CYAGR_RS14525.

adenosylcobalamin biosynthesis II (aerobic)
- S-Adenosyl-L-methionine + UroporphyrinogenIII <=> S-Adenosyl-homocysteine + H+ + Precorrin 1 in the cytosol. S-adenosyl-L-methionine:uroporphyrinogen-III C-methyltransferase (EC 2.1.1.107), encoded by CYAGR_RS11585.
- S-Adenosyl-L-methionine + Precorrin 1 <=> S-Adenosyl-homocysteine + Precorrin 2 in the cytosol. S-adenosyl-L-methionine:precorrin-1 C-methyltransferase (EC 2.1.1.107), encoded by CYAGR_RS11585.

D-Alanine metabolism
- L-Alanine <=> D-Alanine in the cytosol. alanine racemase (EC 5.1.1.1), encoded by CYAGR_RS08685.
- ATP + 2 D-Alanine => ADP + Phosphate + H+ + Ala-Ala in the cytosol. D-AlanineD-Alanine ligase (ADP-forming) (EC 6.3.2.4), no gene assigned.

Transport, extracellular
- H+ [extracellular space] + L-Lactate [extracellular space] <=> H+ [cytosol] + L-Lactate [cytosol]. L-lactate reversible transport via proton symport, encoded by CYAGR_RS09205.
- Ca2+ [extracellular space] + H+ [cytosol] => Ca2+ [cytosol] + H+ [extracellular space]. calcium transport in/out via proton antiporter (EC 2.A.19.-.-), no gene assigned.

Butanoate metabolism
- ATP + CoA + Acetoacetate => PPi + AMP + H+ + Acetoacetyl-CoA in the cytosol. Acetoacetate:CoA ligase (AMP-forming) (EC 6.2.1.16), encoded by CYAGR_RS06105.

aerobic respiration I (cytochrome c)
- NADH + H+ + Ubiquinone-8 => NAD + Ubiquinol-8 in the cytosol. dihydronicotinamide adenine dinucleotide-coenzyme Q reductase (EC 1.6.5.2, 1.6.5.3, 1.6.5.9), encoded by CYAGR_RS01785 and CYAGR_RS13130 and CYAGR_RS07390 and CYAGR_RS05165.
- Succinate + Ubiquinone-8 <=> Fumarate + Ubiquinol-8 in the cytosol. fumarate reductase complex (i.e. FRD, involved in anaerobic respiration, repressed in aerobic respiration) (EC 1.3.5.1, 1.3.99.1), encoded by CYAGR_RS11475 or (CYAGR_RS11475 and CYAGR_RS11485).

ophiobolin F biosynthesis
- Isopentenyldiphosphate + Geranylgeranyl diphosphate => PPi + H+ + pendp in the cytosol. geranylgeranyl-diphosphate:isopentenyl-diphosphate transtransferase (EC 2.5.1.81), encoded by CYAGR_RS01870.

enterobacterial common antigen biosynthesis
- UDP-N-acetylglucosamine + Undecaprenylphosphate <=> UMP + Undecaprenyl diphospho N-acetyl-glucosamine in the cytosol. UDP-N-acetyl-D-glucosamine:undecaprenyl-phosphate N-acetyl-D-glucosamine phosphotransferase (EC 2.7.8.33), encoded by CYAGR_RS09750 and CYAGR_RS05770.

Quinone Biosynthesis
- Isopentenyldiphosphate + pendp => PPi + H+ + all-trans-Hexaprenyl diphosphate in the cytosol. PPTT (EC 2.5.1.-, 2.5.1.33), encoded by CYAGR_RS01870.

Selenocompound metabolism
- H2O + ATP + Selenide <=> Phosphate + AMP + 2 H+ + Selenophosphate in the cytosol. ATP:selenide, water phosphotransferase (EC 2.7.9.3), encoded by CYAGR_RS12180.

long-chain fatty acid activation
- ATP + CoA + ocdca => PPi + AMP + H+ + strcoa in the cytosol. acyl-coenzyme A ligase (EC 6.2.1.3), encoded by CYAGR_RS06105.
- ATP + CoA + Myristic acid => PPi + AMP + H+ + Myristoyl-CoA in the cytosol. acyl-coenzyme A ligase (EC 6.2.1.3), encoded by CYAGR_RS06105.

Carbon fixation pathways in prokaryotes
- Fumarate + FADH2 => FAD + Succinate + H+ in the cytosol. Succinate:(acceptor) oxidoreductase (EC 1.3.99.1), encoded by CYAGR_RS11475 and CYAGR_RS11485.

Channel-type facilitator
- H+ [extracellular space] + K+ [cytosol] <=> H+ [cytosol] + K+ [extracellular space]. potassium transport out via proton antiport (EC 2.A.37.-.-), encoded by CYAGR_RS07405 or (CYAGR_RS07150 and CYAGR_RS07410).

Styrene degradation
- H2O + Acrylamide => NH3 + Acrylate in the cytosol. AMID5 (EC 3.5.1.4), encoded by CYAGR_RS01855.

trehalose biosynthesis I
- UDP-glucose + D-glucose-6-phosphate <=> UDP + Trehalose 6-phosphate in the cytosol. UDPglucose:D-glucose-6-phosphate 1-alpha-D-glucosyltransferase (EC 2.4.1.15), encoded by CYAGR_RS07465 and CYAGR_RS04605.

Nucleotide Metabolism
- AMP + Triphosphate <=> ADP + PPi in the cytosol. adenylate kinase (Inorganic triphosphate), encoded by CYAGR_RS08625.

superpathway of histidine, purine, and pyrimidine biosynthesis
- S-Dihydroorotate + Ubiquinone-8 => Orotate + Ubiquinol-8 in the cytosol. (S)-dihydroorotate:quinone oxidoreductase (EC 1.3.3.1, 1.3.5.2), encoded by CYAGR_RS12965.

Transport, Outer Membrane Porin
- K+ [extracellular space] <=> K+ [cytosol]. Potassium uptake (EC 1.A.1.-.-), encoded by CYAGR_RS06060 and CYAGR_RS03445 and CYAGR_RS11440 and CYAGR_RS12515.

Tryptophan metabolism
- H2O + Indole-3-acetamide => NH3 + Indoleacetate in the cytosol. Indole-3-acetamide amidohydrolase (EC 3.5.1.4), encoded by CYAGR_RS01855.

superpathway of purine nucleotides de novo biosynthesis II
- ATP + Formate + GAR => ADP + Phosphate + H+ + N-Formyl-GAR in the cytosol. glycinamide ribonucleotide transformylase (EC 2.1.2.-), encoded by CYAGR_RS11320.

pentose phosphate pathway (oxidative branch) I
- NADP + D-glucose-6-phosphate <=> NADPH + H+ + 6-phospho-D-glucono-1-5-lactone in the cytosol. D-glucose-6-phosphate:NADP+ 1-oxidoreductase (EC 1.1.1.363, 1.1.1.49), encoded by CYAGR_RS01335.

Fatty acid activation
- ATP + CoA + octadecenoate => PPi + AMP + Octadecenoyl-CoA in the cytosol. fatty-acid--CoA ligase (octadecenoate), encoded by CYAGR_RS06105.

L-leucine degradation I
- NAD + CoA + 4MOP => NADH + CO2 + Isovaleryl-CoA in the cytosol. 4-methyl-2-oxopentanoate:NAD+ oxidoreductase (CoA-mehtylpropanoylating) (EC 1.2.1.25), no gene assigned.

L-isoleucine degradation I
- NAD + CoA + 3MOP => NADH + CO2 + 2-Methylbutyryl-CoA in the cytosol. (S)-3-methyl-2-oxopentanoate:NAD+ 2-oxidoreductase (CoA-methylbutanoylating) (EC 1.2.1.-, 1.2.1.25), no gene assigned.

Fatty acid synthesis
- 16 NADPH + 15 H+ + Acetoacetyl-ACP + 7 Malonyl-acyl-carrierprotein- => 8 H2O + 16 NADP + 7 CO2 + 7 ACP + Octadecanoyl-ACP in the cytosol. Fatty acid biosynthesis (n-C18:0), no gene assigned.

superpathway of (Kdo)2-lipid A biosynthesis
- D-Ribulose5-phosphate => D-Arabinose5-phosphate in the cytosol. D-arabinose-5-phosphate aldose-ketose-isomerase (EC 5.3.1.13), no gene assigned.

L-lysine biosynthesis I
- Pyruvate + L-Aspartate4-semialdehyde => 2 H2O + H+ + Dihydrodipicolinate in the cytosol. L-Aspartate-4-semialdehyde hydro-lyase (adding pyruvate and cyclizing) (EC 4.2.1.52), no gene assigned.

Toluene degradation
- H2O + NADP + p-Hydroxybenzaldehyde => NADPH + 2 H+ + 4-Hydroxybenzoate in the cytosol. 4-Hydroxybenzaldehyde:NADP+ oxidoreductase (EC 1.2.1.7), no gene assigned.

Lipids
- 12 NADPH + Acetyl-CoA + 17 H+ + 6 Malonyl-CoA => 5 H2O + 12 NADP + 7 CoA + 6 CO2 + Myristic acid in the cytosol. b-ketoacyl synthetase (n-C14:0), no gene assigned.

Valine, leucine, and isoleucine metabolism
- NAD + 2-Isopropylmalate => NADH + CO2 + 4MOP in the cytosol. 3-isopropylmalate dehydrogenase, no gene assigned.